A KEGG organism pathway
Organism: Corynebacterium pseudotuberculosis C231 (Prokaryotes > Bacteria > Actinomycetota > Corynebacterium)
Derived from the reference map by orthology, which does not show that the pathway is active here.

## Reactions
- Dolichyl phosphate D-mannose + [Protein]-L-serine <=> Dolichyl phosphate + G13027 (R07620, EC 2.4.1.109). Catalysed by dolichyl-phosphate-mannose-protein mannosyltransferase: CPC231_03390.

Name of this pathway: Other types of O-glycan biosynthesis - Corynebacterium pseudotuberculosis C231
KEGG pathway cpq00514
Class: Metabolism > Glycan biosynthesis and metabolism
